AGORA2 Escherichia coli DEC12C: Transport, periplasmatic (part 3 of 6)
Organism: Escherichia coli DEC12C
1153 reactions.

- Cu2+ [extracellular space] <=> Cu2+ [periplasm]. Cu2+ diffusion extracellular to periplasm, no gene assigned.
- ATP [cytosol] + Cu2+ [periplasm] + H2O [cytosol] => ADP [cytosol] + Cu2+ [cytosol] + H+ [cytosol] + phosphate [cytosol]. Copper transport via ABC system, periplasmatic, no gene assigned.
- ATP [cytosol] + Cu2+ [cytosol] + H2O [cytosol] => ADP [cytosol] + Cu2+ [periplasm] + H+ [cytosol] + phosphate [cytosol]. Copper export via ATPase, periplasmatic, no gene assigned.
- cerivastatin-M1-glucuronide [extracellular space] <=> cerivastatin-M1-glucuronide [periplasm]. cerivastatin-M1-glucuronide diffusion extracellular to periplasm, no gene assigned.
- cerivastatin-M1-glucuronide [periplasm] + H+ [periplasm] => cerivastatin-M1-glucuronide [cytosol] + H+ [cytosol]. Glucuronate transport in via proton symport cerivastatin-M1-glucuronide, periplasmatic, no gene assigned.
- cerivastatin-M23-glucuronide [extracellular space] <=> cerivastatin-M23-glucuronide [periplasm]. cerivastatin-M23-glucuronide diffusion extracellular to periplasm, no gene assigned.
- cerivastatin-M23-glucuronide [periplasm] + H+ [periplasm] => cerivastatin-M23-glucuronide [cytosol] + H+ [cytosol]. Glucuronate transport in via proton symport cerivastatin-M23-glucuronide, periplasmatic, no gene assigned.
- Cyanate [extracellular space] <=> Cyanate [periplasm]. Cyanate diffusion extracellular to periplasm, no gene assigned.
- Cyanate [periplasm] + H+ [periplasm] => Cyanate [cytosol] + H+ [cytosol]. Cyanate transport via proton symport, periplasmatic, no gene assigned.
- L-cysteine [extracellular space] <=> L-cysteine [periplasm]. L-cysteine diffusion extracellular to periplasm, no gene assigned.
- Cytidine [extracellular space] <=> Cytidine [periplasm]. Cytidine diffusion extracellular to periplasm, no gene assigned.
- Cytidine [periplasm] + H+ [periplasm] => Cytidine [cytosol] + H+ [cytosol]. cytidine transport in via proton symport, periplasmatic, no gene assigned.
- Cytidine [periplasm] + Sodium [periplasm] => Cytidine [cytosol] + Sodium [cytosol]. Cytidine Transport in via Sodium Symport, periplasmatic, no gene assigned.
- Clonazepam [extracellular space] <=> Clonazepam [periplasm]. Clonazepam diffusion extracellular to periplasm, no gene assigned.
- Deaminated Amiodarone Glucuronide (M14) [extracellular space] <=> Deaminated Amiodarone Glucuronide (M14) [periplasm]. Deaminated Amiodarone Glucuronide (M14) diffusion extracellular to periplasm, no gene assigned.
- Deaminated Amiodarone Glucuronide (M14) [periplasm] + H+ [periplasm] => Deaminated Amiodarone Glucuronide (M14) [cytosol] + H+ [cytosol]. Glucuronate transport in via proton symport Deaminated Amiodarone Glucuronide (M14), periplasmatic, no gene assigned.
- Deaminated Amiodarone (M5) [cytosol] => Deaminated Amiodarone (M5) [periplasm]. beta-glucuronidase reaction product export Deaminated Amiodarone (M5), periplasmatic, no gene assigned.
- Deaminated Amiodarone (M5) [extracellular space] <=> Deaminated Amiodarone (M5) [periplasm]. Deaminated Amiodarone (M5) diffusion extracellular to periplasm, no gene assigned.
- 2-deoxyadenosine [extracellular space] <=> 2-deoxyadenosine [periplasm]. 2-deoxyadenosine diffusion extracellular to periplasm, no gene assigned.
- 2-deoxyadenosine [periplasm] + H+ [periplasm] <=> 2-deoxyadenosine [cytosol] + H+ [cytosol]. deoxyadenosine transport in via proton symport reversible, periplasmatic, no gene assigned.
- Diclofenac Acyl Glucuronide [extracellular space] <=> Diclofenac Acyl Glucuronide [periplasm]. Diclofenac Acyl Glucuronide diffusion extracellular to periplasm, no gene assigned.
- Diclofenac Acyl Glucuronide [periplasm] + H+ [periplasm] => Diclofenac Acyl Glucuronide [cytosol] + H+ [cytosol]. Glucuronate transport in via proton symport Diclofenac Acyl Glucuronide, periplasmatic, no gene assigned.
- Diclofenac [cytosol] => Diclofenac [periplasm]. beta-glucuronidase reaction product export Diclofenac, periplasmatic, no gene assigned.
- Diclofenac [extracellular space] <=> Diclofenac [periplasm]. Diclofenac diffusion extracellular to periplasm, no gene assigned.
- deoxycholic acid [extracellular space] <=> deoxycholic acid [periplasm]. deoxycholic acid diffusion extracellular to periplasm, no gene assigned.
- Deoxycytidine [extracellular space] <=> Deoxycytidine [periplasm]. Deoxycytidine diffusion extracellular to periplasm, no gene assigned.
- Deoxycytidine [periplasm] + H+ [periplasm] <=> Deoxycytidine [cytosol] + H+ [cytosol]. deoxycytidine transport in via proton symport reversible, periplasmatic, no gene assigned.
- Di-N-Desethylamiodarone Glucuronide Conjugate (DDEA_Glc) [extracellular space] <=> Di-N-Desethylamiodarone Glucuronide Conjugate (DDEA_Glc) [periplasm]. Di-N-Desethylamiodarone Glucuronide Conjugate (DDEA_Glc)  diffusion extracellular to periplasm, no gene assigned.
- Di-N-Desethylamiodarone Glucuronide Conjugate (DDEA_Glc) [periplasm] + H+ [periplasm] => Di-N-Desethylamiodarone Glucuronide Conjugate (DDEA_Glc) [cytosol] + H+ [cytosol]. Glucuronate transport in via proton symport Di-N-Desethylamiodarone Glucuronide Conjugate (DDEA_Glc), periplasmatic, no gene assigned.
- Di-N-Desethylamiodarone (DDEA) [cytosol] => Di-N-Desethylamiodarone (DDEA) [periplasm]. beta-glucuronidase reaction product export Di-N-Desethylamiodarone (DDEA), periplasmatic, no gene assigned.
- Di-N-Desethylamiodarone (DDEA) [extracellular space] <=> Di-N-Desethylamiodarone (DDEA) [periplasm]. Di-N-Desethylamiodarone (DDEA)  diffusion extracellular to periplasm, no gene assigned.
- Desmethylastemozole Glucuronide [extracellular space] <=> Desmethylastemozole Glucuronide [periplasm]. Desmethylastemozole Glucuronide diffusion extracellular to periplasm, no gene assigned.
- Desmethylastemozole Glucuronide [periplasm] + H+ [periplasm] => Desmethylastemozole Glucuronide [cytosol] + H+ [cytosol]. Glucuronate transport in via proton symport Desmethylastemozole Glucuronide, periplasmatic, no gene assigned.
- Desmethylastemizole [cytosol] => Desmethylastemizole [periplasm]. beta-glucuronidase reaction product export Desmethylastemizole, periplasmatic, no gene assigned.
- Desmethylastemizole [extracellular space] <=> Desmethylastemizole [periplasm]. Desmethylastemizole diffusion extracellular to periplasm, no gene assigned.
- Gemcitabine [extracellular space] <=> Gemcitabine [periplasm]. Gemcitabine diffusion extracellular to periplasm, no gene assigned.
- Gemcitabine + H2O + H+ => 2,2-Difluorodeoxyuridine + Ammonium in the periplasm. Cytidine Deaminase (Gemcitabine), periplasmatic, no gene assigned.
- 2,2-Difluorodeoxyuridine [extracellular space] <=> 2,2-Difluorodeoxyuridine [periplasm]. 2,2-Difluorodeoxyuridine diffusion extracellular to periplasm, no gene assigned.
- glycochenodeoxycholate [extracellular space] <=> glycochenodeoxycholate [periplasm]. glycochenodeoxycholate diffusion extracellular to periplasm, no gene assigned.
- Deoxyguanosine [extracellular space] <=> Deoxyguanosine [periplasm]. Deoxyguanosine diffusion extracellular to periplasm, no gene assigned.
- Deoxyguanosine [periplasm] + H+ [periplasm] => Deoxyguanosine [cytosol] + H+ [cytosol]. deoxyguanosine transport in via proton symport, periplasmatic, no gene assigned.
- 2,3-dihydroxicinnamic acid [extracellular space] <=> 2,3-dihydroxicinnamic acid [periplasm]. 2,3-dihydroxicinnamic acid diffusion extracellular to periplasm, no gene assigned.
- 2,3-dihydroxicinnamic acid [periplasm] + H+ [periplasm] <=> 2,3-dihydroxicinnamic acid [cytosol] + H+ [cytosol]. 2,3-dihydroxicinnamic acid transport in via proton symport reversible, periplasmatic, no gene assigned.
- 3-(2,3-Dihydroxyphenyl)propanoate [extracellular space] <=> 3-(2,3-Dihydroxyphenyl)propanoate [periplasm]. 3-(2,3-Dihydroxyphenyl)propanoate diffusion extracellular to periplasm, no gene assigned.
- 3-(2,3-Dihydroxyphenyl)propanoate [periplasm] + H+ [periplasm] <=> 3-(2,3-Dihydroxyphenyl)propanoate [cytosol] + H+ [cytosol]. 3-(2,3-Dihydroxyphenyl)propanoate transport in via proton symport reversible, periplasmatic, no gene assigned.
- Digoxin 16-Glucuronide [extracellular space] <=> Digoxin 16-Glucuronide [periplasm]. Digoxin 16-Glucuronide diffusion extracellular to periplasm, no gene assigned.
- Digoxin 16-Glucuronide [periplasm] + H+ [periplasm] => Digoxin 16-Glucuronide [cytosol] + H+ [cytosol]. Glucuronate transport in via proton symport Digoxin 16-Glucuronide, periplasmatic, no gene assigned.
- Digoxin [cytosol] => Digoxin [periplasm]. beta-glucuronidase reaction product export Digoxin, periplasmatic, no gene assigned.
- Digoxin [extracellular space] <=> Digoxin [periplasm]. Digoxin diffusion extracellular to periplasm, no gene assigned.
- Deoxyinosine [extracellular space] <=> Deoxyinosine [periplasm]. Deoxyinosine diffusion extracellular to periplasm, no gene assigned.
- Deoxyinosine [periplasm] + H+ [periplasm] => Deoxyinosine [cytosol] + H+ [cytosol]. deoxyinosine transport in via proton symport, periplasmatic, no gene assigned.
- Deleobuvir Glucuronide [extracellular space] <=> Deleobuvir Glucuronide [periplasm]. Deleobuvir Glucuronide diffusion extracellular to periplasm, no gene assigned.
- Deleobuvir Glucuronide [periplasm] + H+ [periplasm] => Deleobuvir Glucuronide [cytosol] + H+ [cytosol]. Glucuronate transport in via proton symport Deleobuvir Glucuronide, periplasmatic, no gene assigned.
- Deleobuvir [cytosol] => Deleobuvir [periplasm]. beta-glucuronidase reaction product export Deleobuvir, periplasmatic, no gene assigned.
- Deleobuvir [extracellular space] <=> Deleobuvir [periplasm]. Deleobuvir diffusion extracellular to periplasm, no gene assigned.
- Dimethylamine [extracellular space] <=> Dimethylamine [periplasm]. Dimethylamine diffusion extracellular to periplasm, no gene assigned.
- Dimethylamine [periplasm] + H+ [periplasm] <=> Dimethylamine [cytosol] + H+ [cytosol]. Dimethylamine transport via proton symport, reversible, periplasmatic, no gene assigned.
- Dimethyl sulfoxide [extracellular space] <=> Dimethyl sulfoxide [periplasm]. Dimethyl sulfoxide diffusion extracellular to periplasm, no gene assigned.
- Dimethyl sulfide [extracellular space] <=> Dimethyl sulfide [periplasm]. Dimethyl sulfide diffusion extracellular to periplasm, no gene assigned.
- 5-O-Desmethyl Donepezil [cytosol] => 5-O-Desmethyl Donepezil [periplasm]. beta-glucuronidase reaction product export 5-O-Desmethyl Donepezil, periplasmatic, no gene assigned.
- 5-O-Desmethyl Donepezil [extracellular space] <=> 5-O-Desmethyl Donepezil [periplasm]. 5-O-Desmethyl Donepezil diffusion extracellular to periplasm, no gene assigned.
- 6-O-Desmethyldonepezil [cytosol] => 6-O-Desmethyldonepezil [periplasm]. beta-glucuronidase reaction product export 6-O-Desmethyldonepezil, periplasmatic, no gene assigned.
- 6-O-Desmethyldonepezil [extracellular space] <=> 6-O-Desmethyldonepezil [periplasm]. 6-O-Desmethyldonepezil diffusion extracellular to periplasm, no gene assigned.
- Donepezil Metabolite M11 [extracellular space] <=> Donepezil Metabolite M11 [periplasm]. Donepezil Metabolite M11 diffusion extracellular to periplasm, no gene assigned.
- Donepezil Metabolite M11 [periplasm] + H+ [periplasm] => Donepezil Metabolite M11 [cytosol] + H+ [cytosol]. Glucuronate transport in via proton symport Donepezil Metabolite M11, periplasmatic, no gene assigned.
- Donepezil Metabolite M12 [extracellular space] <=> Donepezil Metabolite M12 [periplasm]. Donepezil Metabolite M12 diffusion extracellular to periplasm, no gene assigned.
- Donepezil Metabolite M12 [periplasm] + H+ [periplasm] => Donepezil Metabolite M12 [cytosol] + H+ [cytosol]. Glucuronate transport in via proton symport Donepezil Metabolite M12, periplasmatic, no gene assigned.
- Donepezil Metabolite M13 [extracellular space] <=> Donepezil Metabolite M13 [periplasm]. Donepezil Metabolite M13 diffusion extracellular to periplasm, no gene assigned.
- Donepezil Metabolite M13 [periplasm] + H+ [periplasm] => Donepezil Metabolite M13 [cytosol] + H+ [cytosol]. Glucuronate transport in via proton symport Donepezil Metabolite M13, periplasmatic, no gene assigned.
- Donepezil Metabolite M14 [extracellular space] <=> Donepezil Metabolite M14 [periplasm]. Donepezil Metabolite M14 diffusion extracellular to periplasm, no gene assigned.
- Donepezil Metabolite M14 [periplasm] + H+ [periplasm] => Donepezil Metabolite M14 [cytosol] + H+ [cytosol]. Glucuronate transport in via proton symport Donepezil Metabolite M14, periplasmatic, no gene assigned.
- Donepezil Metabolite M9 [cytosol] => Donepezil Metabolite M9 [periplasm]. beta-glucuronidase reaction product export Donepezil Metabolite M9, periplasmatic, no gene assigned.
- Donepezil Metabolite M9 [extracellular space] <=> Donepezil Metabolite M9 [periplasm]. Donepezil Metabolite M9 diffusion extracellular to periplasm, no gene assigned.
- Etravarine Dihydroxylated Glucuronide [extracellular space] <=> Etravarine Dihydroxylated Glucuronide [periplasm]. Etravarine Dihydroxylated Glucuronide diffusion extracellular to periplasm, no gene assigned.
- Etravarine Dihydroxylated Glucuronide [periplasm] + H+ [periplasm] => Etravarine Dihydroxylated Glucuronide [cytosol] + H+ [cytosol]. Glucuronate transport in via proton symport Etravarine Dihydroxylated Glucuronide, periplasmatic, no gene assigned.
- Etravarine Dihydroxylated (M4, M5, M6) [cytosol] => Etravarine Dihydroxylated (M4, M5, M6) [periplasm]. beta-glucuronidase reaction product export Etravarine Dihydroxylated (M4  M5  M6), periplasmatic, no gene assigned.
- Etravarine Dihydroxylated (M4, M5, M6) [extracellular space] <=> Etravarine Dihydroxylated (M4, M5, M6) [periplasm]. Etravarine Dihydroxylated (M4, M5, M6) diffusion extracellular to periplasm, no gene assigned.
- Dihydroxyvoriconazole Glucuronide [extracellular space] <=> Dihydroxyvoriconazole Glucuronide [periplasm]. Dihydroxyvoriconazole Glucuronide diffusion extracellular to periplasm, no gene assigned.
- Dihydroxyvoriconazole Glucuronide [periplasm] + H+ [periplasm] => Dihydroxyvoriconazole Glucuronide [cytosol] + H+ [cytosol]. Glucuronate transport in via proton symport Dihydroxyvoriconazole Glucuronide, periplasmatic, no gene assigned.
- Dihydroxyvoriconazole [cytosol] => Dihydroxyvoriconazole [periplasm]. beta-glucuronidase reaction product export Dihydroxyvoriconazole, periplasmatic, no gene assigned.
- Dihydroxyvoriconazole [extracellular space] <=> Dihydroxyvoriconazole [periplasm]. Dihydroxyvoriconazole diffusion extracellular to periplasm, no gene assigned.
- 2-deoxy-D-ribose [extracellular space] <=> 2-deoxy-D-ribose [periplasm]. 2-deoxy-D-ribose diffusion extracellular to periplasm, no gene assigned.
- ATP [cytosol] + 2-deoxy-D-ribose [periplasm] + H2O [cytosol] => ADP [cytosol] + 2-deoxy-D-ribose [cytosol] + H+ [cytosol] + phosphate [cytosol]. Deoxyribose transport via ABC system, periplasmatic, no gene assigned.
- Deoxyuridine [extracellular space] <=> Deoxyuridine [periplasm]. Deoxyuridine diffusion extracellular to periplasm, no gene assigned.
- Deoxyuridine [periplasm] + H+ [periplasm] => Deoxyuridine [cytosol] + H+ [cytosol]. deoxyuridine transport in via proton symport, periplasmatic, no gene assigned.
- Dextrorphan O-Glucuronide [extracellular space] <=> Dextrorphan O-Glucuronide [periplasm]. Dextrorphan O-Glucuronide diffusion extracellular to periplasm, no gene assigned.
- Dextrorphan O-Glucuronide [periplasm] + H+ [periplasm] => Dextrorphan O-Glucuronide [cytosol] + H+ [cytosol]. Glucuronate transport in via proton symport Dextrorphan O-Glucuronide, periplasmatic, no gene assigned.
- Dextrorphan [cytosol] => Dextrorphan [periplasm]. beta-glucuronidase reaction product export Dextrorphan, periplasmatic, no gene assigned.
- Dextrorphan [extracellular space] <=> Dextrorphan [periplasm]. Dextrorphan diffusion extracellular to periplasm, no gene assigned.
- Efavirenz Glucuronide [extracellular space] <=> Efavirenz Glucuronide [periplasm]. Efavirenz Glucuronide diffusion extracellular to periplasm, no gene assigned.
- Efavirenz Glucuronide [periplasm] + H+ [periplasm] => Efavirenz Glucuronide [cytosol] + H+ [cytosol]. Glucuronate transport in via proton symport Efavirenz Glucuronide, periplasmatic, no gene assigned.
- Efavirenz [cytosol] => Efavirenz [periplasm]. beta-glucuronidase reaction product export Efavirenz, periplasmatic, no gene assigned.
- Efavirenz [extracellular space] <=> Efavirenz [periplasm]. Efavirenz diffusion extracellular to periplasm, no gene assigned.
- Eltrombopag Glucuronide (M2) [extracellular space] <=> Eltrombopag Glucuronide (M2) [periplasm]. Eltrombopag Glucuronide (M2) diffusion extracellular to periplasm, no gene assigned.
- Eltrombopag Glucuronide (M2) [periplasm] + H+ [periplasm] => Eltrombopag Glucuronide (M2) [cytosol] + H+ [cytosol]. Glucuronate transport in via proton symport Eltrombopag Glucuronide (M2), periplasmatic, no gene assigned.
- Eltrombopag M3 (Glucuronide Conjugate) [extracellular space] <=> Eltrombopag M3 (Glucuronide Conjugate) [periplasm]. Eltrombopag M3 (Glucuronide Conjugate) diffusion extracellular to periplasm, no gene assigned.
- Eltrombopag M3 (Glucuronide Conjugate) [periplasm] + H+ [periplasm] => Eltrombopag M3 (Glucuronide Conjugate) [cytosol] + H+ [cytosol]. Glucuronate transport in via proton symport Eltrombopag M3 (Glucuronide Conjugate), periplasmatic, no gene assigned.
- Eltrombopag M4 (Glucuronide Conjugate) [extracellular space] <=> Eltrombopag M4 (Glucuronide Conjugate) [periplasm]. Eltrombopag M4 (Glucuronide Conjugate) diffusion extracellular to periplasm, no gene assigned.
- Eltrombopag M4 (Glucuronide Conjugate) [periplasm] + H+ [periplasm] => Eltrombopag M4 (Glucuronide Conjugate) [cytosol] + H+ [cytosol]. Glucuronate transport in via proton symport Eltrombopag M4 (Glucuronide Conjugate), periplasmatic, no gene assigned.
- Eltrombopag [cytosol] => Eltrombopag [periplasm]. beta-glucuronidase reaction product export Eltrombopag, periplasmatic, no gene assigned.
- Eltrombopag [extracellular space] <=> Eltrombopag [periplasm]. Eltrombopag diffusion extracellular to periplasm, no gene assigned.
- 17beta-estradiol 3-glucosiduronic acid [extracellular space] <=> 17beta-estradiol 3-glucosiduronic acid [periplasm]. 17beta-estradiol 3-glucosiduronic acid diffusion extracellular to periplasm, no gene assigned.
- 17beta-estradiol 3-glucosiduronic acid [periplasm] + H+ [periplasm] => 17beta-estradiol 3-glucosiduronic acid [cytosol] + H+ [cytosol]. Glucuronate transport in via proton symport estradiol-17-glucuronide, periplasmatic, no gene assigned.
- Estradiol c [cytosol] => Estradiol c [periplasm]. beta-glucuronidase reaction product export estradiol, periplasmatic, no gene assigned.
- Estradiol c [extracellular space] <=> Estradiol c [periplasm]. estradiol diffusion extracellular to periplasm, no gene assigned.
- 16-Glucuronide-estriol [extracellular space] <=> 16-Glucuronide-estriol [periplasm]. 16-Glucuronide-estriol diffusion extracellular to periplasm, no gene assigned.
- 16-Glucuronide-estriol [periplasm] + H+ [periplasm] => 16-Glucuronide-estriol [cytosol] + H+ [cytosol]. Glucuronate transport in via proton symport estriol-16-glucuronide, periplasmatic, no gene assigned.
- Estriol c [cytosol] => Estriol c [periplasm]. beta-glucuronidase reaction product export estriol, periplasmatic, no gene assigned.
- Estriol c [extracellular space] <=> Estriol c [periplasm]. estriol diffusion extracellular to periplasm, no gene assigned.
- estrone 3-glucosiduronic acid [extracellular space] <=> estrone 3-glucosiduronic acid [periplasm]. estrone 3-glucosiduronic acid diffusion extracellular to periplasm, no gene assigned.
- estrone 3-glucosiduronic acid [periplasm] + H+ [periplasm] => estrone 3-glucosiduronic acid [cytosol] + H+ [cytosol]. Glucuronate transport in via proton symport Estrone-3-glucuronide, periplasmatic, no gene assigned.
- Estrone cytosol [extracellular space] <=> Estrone cytosol [periplasm]. estrone diffusion extracellular to periplasm, no gene assigned.
- Estrone cytosol [cytosol] => Estrone cytosol [periplasm]. beta-glucuronidase reaction product export estrone, periplasmatic, no gene assigned.
- Ethanolamine [extracellular space] <=> Ethanolamine [periplasm]. etha[c] diffusion extracellular to periplasm, no gene assigned.
- Ethanolamine [periplasm] + H+ [periplasm] => Ethanolamine [cytosol] + H+ [cytosol]. Ethanolamine transport in via proton symport, periplasmatic, no gene assigned.
- ethanesulfonate [extracellular space] <=> ethanesulfonate [periplasm]. ethanesulfonate diffusion extracellular to periplasm, no gene assigned.
- ATP [cytosol] + ethanesulfonate [periplasm] + H2O [cytosol] => ADP [cytosol] + ethanesulfonate [cytosol] + H+ [cytosol] + phosphate [cytosol]. ethanesulfonate transport via ABC system, periplasmatic, no gene assigned.
- Ethanol [extracellular space] <=> Ethanol [periplasm]. ethanol diffusion extracellular to periplasm, no gene assigned.
- Ethanol [periplasm] + H+ [periplasm] <=> Ethanol [cytosol] + H+ [cytosol]. ethanol reversible transport via proton symport, periplasmatic, no gene assigned.
- Ezetimibe Glucuronide [extracellular space] <=> Ezetimibe Glucuronide [periplasm]. Ezetimibe Glucuronide diffusion extracellular to periplasm, no gene assigned.
- Ezetimibe Glucuronide [periplasm] + H+ [periplasm] => Ezetimibe Glucuronide [cytosol] + H+ [cytosol]. Glucuronate transport in via proton symport Ezetimibe Glucuronide, periplasmatic, no gene assigned.
- Ezetimibe [cytosol] => Ezetimibe [periplasm]. beta-glucuronidase reaction product export Ezetimibe, periplasmatic, no gene assigned.
- Ezetimibe [extracellular space] <=> Ezetimibe [periplasm]. Ezetimibe diffusion extracellular to periplasm, no gene assigned.
- formaldehyde [extracellular space] <=> formaldehyde [periplasm]. formaldehyde diffusion extracellular to periplasm, no gene assigned.
- formaldehyde [periplasm] <=> formaldehyde [cytosol]. Free Diffusion, periplasmatic, no gene assigned.
- 5-Fluorocytosine [extracellular space] <=> 5-Fluorocytosine [periplasm]. 5-Fluorocytosine diffusion extracellular to periplasm, no gene assigned.
- 5-Fluorocytosine [periplasm] <=> 5-Fluorocytosine [cytosol]. 5-fluorocytosine transport via Faciliated Diffusion, periplasmatic, no gene assigned.
- Fe2+ [extracellular space] <=> Fe2+ [periplasm]. Fe2+ diffusion extracellular to periplasm, no gene assigned.
- ATP [cytosol] + Fe2+ [periplasm] + H2O [cytosol] => ADP [cytosol] + Fe2+ [cytosol] + H+ [cytosol] + phosphate [cytosol]. iron (II) transport via ABC system, periplasmatic, no gene assigned.
- Fe3+ [extracellular space] <=> Fe3+ [periplasm]. Fe3+ diffusion extracellular to periplasm, no gene assigned.
- ATP [cytosol] + Fe3+ [periplasm] + H2O [cytosol] => ADP [cytosol] + Fe3+ [cytosol] + H+ [cytosol] + phosphate [cytosol]. iron (III) transport via ABC system, periplasmatic (EC 3.6.3.30), no gene assigned.
- Fe3+ [periplasm] => Fe3+ [cytosol]. iron III transport, periplasmatic, no gene assigned.
- Ferrichrome [extracellular space] <=> Ferrichrome [periplasm]. Ferrichrome diffusion extracellular to periplasm, no gene assigned.
- ATP [cytosol] + Ferrichrome [periplasm] + H2O [cytosol] => ADP [cytosol] + Ferrichrome [cytosol] + H+ [cytosol] + phosphate [cytosol]. Ferrichrome transport via ABC module, periplasmatic (EC 3.6.3.34), no gene assigned.
- Folate [cytosol] => Folate [periplasm]. Folate secretion, periplasmatic, no gene assigned.
- Folate [extracellular space] <=> Folate [periplasm]. Folate diffusion extracellular to periplasm, no gene assigned.
- Formate [extracellular space] <=> Formate [periplasm]. Formate diffusion extracellular to periplasm, no gene assigned.
- Formate [periplasm] + H+ [periplasm] <=> Formate [cytosol] + H+ [cytosol]. formate transport in via proton symport, periplasmatic, no gene assigned.
- D-Fructuronate [extracellular space] <=> D-Fructuronate [periplasm]. D-Fructuronate diffusion extracellular to periplasm, no gene assigned.
- D-Fructuronate [periplasm] + H+ [periplasm] <=> D-Fructuronate [cytosol] + H+ [cytosol]. D-fructuronate transport via proton symport, reversible, periplasmatic, no gene assigned.
- D-Fructose [extracellular space] <=> D-Fructose [periplasm]. D-Fructose diffusion extracellular to periplasm, no gene assigned.
- D-Fructose [periplasm] + Phosphoenolpyruvate [cytosol] => D-Fructose 1-phosphate [cytosol] + Pyruvate [cytosol]. D-fructose transport via PEP:Pyr PTS, periplasmatic, no gene assigned.
- L-Fucose 1-phosphate [extracellular space] <=> L-Fucose 1-phosphate [periplasm]. L-Fucose 1-phosphate diffusion extracellular to periplasm, no gene assigned.
- L-Fucose 1-phosphate [periplasm] + 2 phosphate [cytosol] <=> L-Fucose 1-phosphate [cytosol] + 2 phosphate [periplasm]. Fucose 1-phosphate transport via phosphate antiport, periplasmatic, no gene assigned.
- Fumarate [extracellular space] <=> Fumarate [periplasm]. Fumarate diffusion extracellular to periplasm, no gene assigned.
- Fumarate [periplasm] + 2 H+ [periplasm] => Fumarate [cytosol] + 2 H+ [cytosol]. Fumarate transport via proton symport (2 H), periplasmatic, no gene assigned.
- Fumarate [cytosol] <=> Fumarate [periplasm]. Fumarate transport via diffusion, periplasmatic, no gene assigned.
- Fumarate [periplasm] + H+ [periplasm] => Fumarate [cytosol] + H+ [cytosol]. fumarate irreversible transport via symport, periplasmatic, no gene assigned.
- fluvstatin-glucuronide [extracellular space] <=> fluvstatin-glucuronide [periplasm]. fluvstatin-glucuronide diffusion extracellular to periplasm, no gene assigned.
- fluvstatin-glucuronide [periplasm] + H+ [periplasm] => fluvstatin-glucuronide [cytosol] + H+ [cytosol]. Glucuronate transport in via proton symport fluvstatin-glucuronide, periplasmatic, no gene assigned.
- des-isopropyl-dihydro-fluvastatin-tetranor-glucuronide [extracellular space] <=> des-isopropyl-dihydro-fluvastatin-tetranor-glucuronide [periplasm]. des-isopropyl-dihydro-fluvastatin-tetranor-glucuronide diffusion extracellular to periplasm, no gene assigned.
- des-isopropyl-dihydro-fluvastatin-tetranor-glucuronide [periplasm] + H+ [periplasm] => des-isopropyl-dihydro-fluvastatin-tetranor-glucuronide [cytosol] + H+ [cytosol]. Glucuronate transport in via proton symport des-isopropyl-dihydro-fluvastatin-tetranor-glucuronide, periplasmatic, no gene assigned.
- des-isopropyl-dihydro-fluvastatin-tetranor [cytosol] => des-isopropyl-dihydro-fluvastatin-tetranor [periplasm]. beta-glucuronidase reaction product export des-isopropyl-dihydro-fluvastatin-tetranor, periplasmatic, no gene assigned.
- des-isopropyl-dihydro-fluvastatin-tetranor [extracellular space] <=> des-isopropyl-dihydro-fluvastatin-tetranor [periplasm]. des-isopropyl-dihydro-fluvastatin-tetranor diffusion extracellular to periplasm, no gene assigned.
- fluvastatin [cytosol] => fluvastatin [periplasm]. beta-glucuronidase reaction product export fluvastatin, periplasmatic, no gene assigned.
- fluvastatin [extracellular space] <=> fluvastatin [periplasm]. fluvastatin diffusion extracellular to periplasm, no gene assigned.
- D-Glucose 6-phosphate [extracellular space] <=> D-Glucose 6-phosphate [periplasm]. D-Glucose 6-phosphate diffusion extracellular to periplasm, no gene assigned.
- D-Glucose 6-phosphate [periplasm] + 2 phosphate [cytosol] => D-Glucose 6-phosphate [cytosol] + 2 phosphate [periplasm]. Glucose-6-phosphate transport via phosphate antiport, periplasmatic, no gene assigned.
- D-Galactonate [extracellular space] <=> D-Galactonate [periplasm]. D-Galactonate diffusion extracellular to periplasm, no gene assigned.
- D-Galactonate [periplasm] + H+ [periplasm] <=> D-Galactonate [cytosol] + H+ [cytosol]. D-galactonate transport via proton symport, reversible, periplasmatic, no gene assigned.
- D-Galactarate [extracellular space] <=> D-Galactarate [periplasm]. D-Galactarate diffusion extracellular to periplasm, no gene assigned.
- D-Galactarate [periplasm] + H+ [periplasm] <=> D-Galactarate [cytosol] + H+ [cytosol]. galactarate transport in via proton symport, periplasmatic, no gene assigned.
- galactitol [extracellular space] <=> galactitol [periplasm]. galactitol diffusion extracellular to periplasm, no gene assigned.
- galactitol [periplasm] + Phosphoenolpyruvate [cytosol] => Galactitol 1-phosphate [cytosol] + Pyruvate [cytosol]. Galactitol transport via PEP:Pyr PTS, periplasmatic, no gene assigned.
- D-Galacturonate [cytosol] + H+ [cytosol] <=> D-Galacturonate [periplasm] + H+ [periplasm]. galacturonate transport in via proton symport, periplasmatic, no gene assigned.
- D-Galacturonate [extracellular space] <=> D-Galacturonate [periplasm]. D-Galacturonate diffusion extracellular to periplasm, no gene assigned.
- D-Galactose [extracellular space] <=> D-Galactose [periplasm]. D-Galactose diffusion extracellular to periplasm, no gene assigned.
- ATP [cytosol] + D-Galactose [periplasm] + H2O [cytosol] => ADP [cytosol] + D-Galactose [cytosol] + H+ [cytosol] + phosphate [cytosol]. D-galactose transport via ABC system, periplasmatic (EC 3.6.3.17), no gene assigned.
- D-Galactose [periplasm] <=> D-Galactose [cytosol]. Galactose Transport (Uniport), periplasmatic, no gene assigned.
- D-Galactose [periplasm] + 2 H+ [periplasm] => D-Galactose [cytosol] + 2 H+ [cytosol]. D-Galactose Transport via Proton Symport, periplasmatic, no gene assigned.
- D-Glucosamine [extracellular space] <=> D-Glucosamine [periplasm]. D-Glucosamine diffusion extracellular to periplasm, no gene assigned.
- D-Glucosamine [periplasm] + Phosphoenolpyruvate [cytosol] => D-Glucosamine 6-phosphate [cytosol] + Pyruvate [cytosol]. D-glucosamine transport via PEP:Pyr PTS, periplasmatic, no gene assigned.
- gamma-butyrobetaine [cytosol] => gamma-butyrobetaine [periplasm]. gamma-butyrobetaine transport, periplasmatic, no gene assigned.
- glycocholate [extracellular space] <=> glycocholate [periplasm]. Glycocholate diffusion extracellular to periplasm, no gene assigned.
- glucuronide-conjugate of 3-methoxy-acetaminophen [extracellular space] <=> glucuronide-conjugate of 3-methoxy-acetaminophen [periplasm]. glucuronide-conjugate of 3-methoxy-acetaminophen diffusion extracellular to periplasm, no gene assigned.
- glucuronide-conjugate of 3-methoxy-acetaminophen [periplasm] + H+ [periplasm] => glucuronide-conjugate of 3-methoxy-acetaminophen [cytosol] + H+ [cytosol]. Glucuronate transport in via proton symport glucuronide-conjugate of 3-methoxy-acetaminophen, periplasmatic, no gene assigned.
- D-gluconate [extracellular space] <=> D-gluconate [periplasm]. D-gluconate diffusion extracellular to periplasm, no gene assigned.
- D-gluconate [periplasm] + H+ [periplasm] <=> D-gluconate [cytosol] + H+ [cytosol]. D-gluconate transport via proton symport, reversible, periplasmatic, no gene assigned.
- D-glucarate(2-) [extracellular space] <=> D-glucarate(2-) [periplasm]. D-glucarate(2-) diffusion extracellular to periplasm, no gene assigned.
- D-glucarate(2-) [periplasm] + H+ [periplasm] <=> D-glucarate(2-) [cytosol] + H+ [cytosol]. glucarate transport in via proton symport, periplasmatic, no gene assigned.
- D-glucuronate [extracellular space] <=> D-glucuronate [periplasm]. D-glucuronate diffusion extracellular to periplasm, no gene assigned.
- D-glucuronate [periplasm] + H+ [periplasm] <=> D-glucuronate [cytosol] + H+ [cytosol]. glucuronate transport in via proton symport, periplasmatic, no gene assigned.
- D-glucose [extracellular space] <=> D-glucose [periplasm]. D-glucose diffusion extracellular to periplasm, no gene assigned.
- ATP [cytosol] + D-glucose [periplasm] + H2O [cytosol] => ADP [cytosol] + D-glucose [cytosol] + H+ [cytosol] + phosphate [cytosol]. D-glucose transport via ABC system, periplasmatic (EC 3.6.3.17), no gene assigned.
- D-glucose [periplasm] + Phosphoenolpyruvate [cytosol] => D-Glucose 6-phosphate [cytosol] + Pyruvate [cytosol]. D-glucose transport via PEP:Pyr PTS, periplasmatic, no gene assigned.
- L-glutamine [extracellular space] <=> L-glutamine [periplasm]. L-glutamine diffusion extracellular to periplasm, no gene assigned.
- ATP [cytosol] + L-glutamine [periplasm] + H2O [cytosol] => ADP [cytosol] + L-glutamine [cytosol] + H+ [cytosol] + phosphate [cytosol]. L-glutamine transport via ABC system, periplasmatic (EC 3.6.3.21), no gene assigned.
- L-glutamine [periplasm] + H+ [periplasm] <=> L-glutamine [cytosol] + H+ [cytosol]. L-glutamine reversible transport via proton symport, periplasmatic, no gene assigned.
- Galantamine Glucuronide [extracellular space] <=> Galantamine Glucuronide [periplasm]. Galantamine Glucuronide diffusion extracellular to periplasm, no gene assigned.
- Galantamine Glucuronide [periplasm] + H+ [periplasm] => Galantamine Glucuronide [cytosol] + H+ [cytosol]. Glucuronate transport in via proton symport Galantamine Glucuronide, periplasmatic, no gene assigned.
- Galantamine [cytosol] => Galantamine [periplasm]. beta-glucuronidase reaction product export Galantamine, periplasmatic, no gene assigned.
- Galantamine [extracellular space] <=> Galantamine [periplasm]. Galantamine diffusion extracellular to periplasm, no gene assigned.
- L-glutamate [extracellular space] <=> L-glutamate [periplasm]. L-glutamate diffusion extracellular to periplasm, no gene assigned.
- ATP [cytosol] + L-glutamate [periplasm] + H2O [cytosol] => ADP [cytosol] + L-glutamate [cytosol] + H+ [cytosol] + phosphate [cytosol]. L-glutamate transport via ABC system, periplasmatic (EC 3.6.3.21), no gene assigned.
- L-glutamate [periplasm] + H+ [periplasm] => L-glutamate [cytosol] + H+ [cytosol]. L-glutamate transport in via proton symport, periplasmatic, no gene assigned.
- L-glutamate [periplasm] + Sodium [periplasm] => L-glutamate [cytosol] + Sodium [cytosol]. Major Facilitator (Mfs) Tcdb:2.A.18.6.3, periplasmatic, no gene assigned.
- Glycyl-L-asparagine [extracellular space] <=> Glycyl-L-asparagine [periplasm]. Glycyl-L-asparagine diffusion extracellular to periplasm, no gene assigned.
- ATP [cytosol] + Glycyl-L-asparagine [periplasm] + H2O [cytosol] => ADP [cytosol] + Glycyl-L-asparagine [cytosol] + H+ [cytosol] + phosphate [cytosol]. Glycyl-L-asparagine transport via ABC system, periplasmatic, no gene assigned.